Pentose phosphate pathway in Erysipelotrichaceae nov ERR2221343
Subsystem of AGORA2 Erysipelotrichaceae nov ERR2221343, a genome-scale metabolic model of Erysipelotrichaceae nov ERR2221343, version 2.01. It holds 15 reactions and 22 genes.

1. Deoxyribokinase (DRBK), EC 2.7.1.15
   ATP + 2-deoxy-D-ribose -> 2-deoxy-D-ribose 5-phosphate(2-) + ADP + H+  (cytosol)
   Genes: ERR2221343.contigs.RAST.CDS.1620 or ERR2221343.contigs.RAST.CDS.2536
   Rhea 30874; KEGG R02750; MetaNetX MNXR97781

2. 2-Deoxy-D-ribose-5-phosphate acetaldehyde-lyase (DRPAr), EC 4.1.2.4
   2-deoxy-D-ribose 5-phosphate(2-) <-> Acetaldehyde + Glyceraldehyde 3-phosphate  (cytosol)
   Genes: ERR2221343.contigs.RAST.CDS.515 or ERR2221343.contigs.RAST.CDS.2266 or ERR2221343.contigs.RAST.CDS.1482
   MetaNetX MNXR50871

3. 2-dehydro-3-deoxy-D-gluconate-6-phosphate (EDA_R), EC 4.1.2.14
   2-Dehydro-3-deoxy-D-gluconate 6-phosphate <-> Glyceraldehyde 3-phosphate + Pyruvate  (cytosol)
   Genes: (ERR2221343.contigs.RAST.CDS.1152 or ERR2221343.contigs.RAST.CDS.2572 or ERR2221343.contigs.RAST.CDS.61) and (ERR2221343.contigs.RAST.CDS.2572 or ERR2221343.contigs.RAST.CDS.1152)
   MetaNetX MNXR55318

4. Transaldolase (TALA), EC 2.2.1.2
   Glyceraldehyde 3-phosphate + Sedoheptulose 7-phosphate <-> D-Erythrose 4-phosphate + D-Fructose 6-phosphate  (cytosol)
   Genes: ERR2221343.contigs.RAST.CDS.1829
   KEGG R01827; MetaNetX MNXR104715

5. Sedoheptulose 1,7-bisphosphate D-glyceraldehyde-3-phosphate-lyase (FBA3), EC 4.1.2.13
   Sedoheptulose 1,7-bisphosphate <-> Dihydroxyacetone phosphate + D-Erythrose 4-phosphate  (cytosol)
   Genes: ERR2221343.contigs.RAST.CDS.470
   MetaNetX MNXR2186

6. Transketolase (TKT2), EC 2.2.1.1
   D-Erythrose 4-phosphate + D-xylulose 5-phosphate(2-) <-> D-Fructose 6-phosphate + Glyceraldehyde 3-phosphate  (cytosol)
   Genes: ERR2221343.contigs.RAST.CDS.3035
   KEGG R01830; MetaNetX MNXR104869

7. Transketolase (TKT1), EC 2.2.1.1
   alpha-D-Ribose 5-phosphate + D-xylulose 5-phosphate(2-) <-> Glyceraldehyde 3-phosphate + Sedoheptulose 7-phosphate  (cytosol)
   Genes: ERR2221343.contigs.RAST.CDS.3035
   MetaNetX MNXR104868

8. ATPSedoheptulose 7-phosphate 1-phosphotransferase (PFK_3), EC 2.7.1.11
   ATP + Sedoheptulose 7-phosphate -> ADP + H+ + Sedoheptulose 1,7-bisphosphate  (cytosol)
   Genes: ERR2221343.contigs.RAST.CDS.883 or ERR2221343.contigs.RAST.CDS.2200 or ERR2221343.contigs.RAST.CDS.2309 or ERR2221343.contigs.RAST.CDS.2767
   MetaNetX MNXR4174

9. 2-Deoxy-D-Ribose 1-Phosphate 1, 5-Phosphomutase Ec:5.4.2.7 (r0570)
   2-Deoxy-D-ribose 1-phosphate <-> 2-deoxy-D-ribose 5-phosphate(2-)  (cytosol)
   Genes: ERR2221343.contigs.RAST.CDS.3069
   MetaNetX MNXR4396

10. 6-Phosphogluconolactonase (PGL), EC 3.1.1.31
   6-phospho-D-glucono-1,5-lactone + H2O -> 6-Phospho-D-gluconate + H+  (cytosol)
   Genes: ERR2221343.contigs.RAST.CDS.2723 or ERR2221343.contigs.RAST.CDS.810
   Rhea 12559; KEGG R02035; MetaNetX MNXR102539

11. Phosphopentomutase (PPM), EC 5.4.2.-, 5.4.2.2, 5.4.2.7
   alpha-D-Ribose 1-phosphate <-> alpha-D-Ribose 5-phosphate  (cytosol)
   Genes: ERR2221343.contigs.RAST.CDS.3069
   MetaNetX MNXR103115

12. Phosphoribosylpyrophosphate Synthetase (PRPPS), EC 2.7.6.1
   ATP + alpha-D-Ribose 5-phosphate <-> AMP + H+ + 5-Phospho-alpha-D-ribose 1-diphosphate  (cytosol)
   Genes: ERR2221343.contigs.RAST.CDS.1842
   MetaNetX MNXR103215

13. Ribose-5-Phosphate Isomerase (RPI), EC 5.3.1.6
   alpha-D-Ribose 5-phosphate <-> D-ribulose 5-phosphate(2-)  (cytosol)
   Genes: ERR2221343.contigs.RAST.CDS.861
   MetaNetX MNXR104084

14. Ribulose 5-Phosphate 3-Epimerase (RPE), EC 5.1.3.1
   D-ribulose 5-phosphate(2-) <-> D-xylulose 5-phosphate(2-)  (cytosol)
   Genes: ERR2221343.contigs.RAST.CDS.2253 or ERR2221343.contigs.RAST.CDS.797
   KEGG R01529; MetaNetX MNXR104083

15. Ribokinase (RBK), EC 2.7.1.15
   ATP + D-ribose -> ADP + H+ + alpha-D-Ribose 5-phosphate  (cytosol)
   Genes: ERR2221343.contigs.RAST.CDS.1620 or ERR2221343.contigs.RAST.CDS.2536
   MetaNetX MNXR103431